Glycolysis / Gluconeogenesis in an organism or community that the file does not name
Subsystem of KG10 (YunliEricHsieh/IMIC), a genome-scale metabolic model of an organism or community that the file does not name. It holds 17 reactions and 36 genes.
The model file names no subsystems; reactions are grouped by the subsystem or pathway that their identifiers have in BiGG, VMH, KEGG or MetaCyc, so a group may be only a fragment of its pathway.

- Oxaloacetate + GTP => CO2 + GDP + Phosphoenolpyruvate in the cytosol. GTP:oxaloacetate carboxy-lyase (adding GTP;phosphoenolpyruvate-forming) (EC 4.1.1.32), encoded by gene-HLX51_02635. Rhea 10391; KEGG R00431; MetaNetX MNXR102487.
- ADP + Phosphoenolpyruvate + H+ => ATP + Pyruvate in the cytosol. ATP:pyruvate 2-O-phosphotransferase (EC 2.7.1.40), encoded by gene-HLX51_12570. Rhea 18160; KEGG R00200; MetaNetX MNXR103371.
- NAD + L-Lactate <=> NADH + Pyruvate + H+ in the cytosol. (S)-Lactate:NAD+ oxidoreductase (EC 1.1.1.27), encoded by gene-HLX51_04905 and gene-HLX51_13630. Rhea 23447; KEGG R00703; MetaNetX MNXR101040.
- Pyruvate + TPP + H+ => CO2 + 2-Hydroxyethyl-ThPP in the cytosol. pyruvate:thiamin diphosphate acetaldehydetransferase (decarboxylating) (EC 2.2.1.6, 1.2.4.1, 4.1.1.1), encoded by (gene-HLX51_01760 and gene-HLX51_01755 and gene-HLX51_05785) or gene-HLX51_13955. KEGG R00014; MetaNetX MNXR102428.
- Lipoamide + 2-Hydroxyethyl-ThPP => TPP + S-Acetyldihydrolipoamide in the cytosol. 2-(alpha-Hydroxyethyl)thiamine diphosphate:lipoamide (EC 1.2.4.1), encoded by gene-HLX51_13955. KEGG R03270; MetaNetX MNXR108063, MNXR102429.
- CoA + S-Acetyldihydrolipoamide => Acetyl-CoA + Dihydrolipoamide in the cytosol. acetyl-CoA:enzyme N6-(dihydrolipoyl)lysine S-acetyltransferase (EC 2.3.1.12), encoded by gene-HLX51_14920 and gene-HLX51_10890. KEGG R02569; MetaNetX MNXR107584, MNXR102430.
- NAD + Dihydrolipoamide <=> NADH + H+ + Lipoamide in the cytosol. Dihydrolipoamide:NAD+ oxidoreductase (EC 1.8.1.4), encoded by gene-HLX51_10895. Rhea 33062; KEGG R01698; MetaNetX MNXR100066.
- 2-Phospho-D-glycerate <=> H2O + Phosphoenolpyruvate in the cytosol. 2-phospho-D-glycerate hydro-lyase (phosphoenolpyruvate-forming) (EC 4.2.1.11), encoded by gene-HLX51_04660. Rhea 10167; KEGG R00658; MetaNetX MNXR97932.
- 2-Phospho-D-glycerate <=> 3-Phosphoglycerate in the cytosol. 2-Phospho-D-glycerate 2,3-phosphomutase (EC 5.4.2.11, 5.4.2.1, 5.4.2.12), encoded by gene-HLX51_12045 or gene-HLX51_10055. Rhea 15904; KEGG R01518; MetaNetX MNXR133115, MNXR102547.
- ATP + 3-Phosphoglycerate <=> ADP + 1,3-Bisphospho-D-glycerate in the cytosol. ATP:3-phospho-D-glycerate 1-phosphotransferase (EC 2.7.2.3), encoded by gene-HLX51_12420. Rhea 14804; KEGG R01512; MetaNetX MNXR141087, MNXR102538.
- NADPH + H+ + 1,3-Bisphospho-D-glycerate => NADP + Phosphate + Glyceraldehyde3-phosphate in the cytosol. D-Glyceraldehyde-3-phosphate:NADP+ oxidoreductase(phosphorylating) (EC 1.2.1.59, 1.2.1.13), encoded by gene-HLX51_06000. Rhea 10298; KEGG R01063; MetaNetX MNXR100041.
- Glyceraldehyde3-phosphate <=> Glycerone-phosphate in the cytosol. D-glyceraldehyde-3-phosphate aldose-ketose-isomerase (EC 5.3.1.1), encoded by gene-HLX51_12415. Rhea 18588; KEGG R01015; MetaNetX MNXR104918.
- Phosphate + NAD + Glyceraldehyde3-phosphate => 1,3-Bisphospho-D-glycerate + NADH + H+ in the cytosol. D-Glyceraldehyde-3-phosphate:NAD+ oxidoreductase(phosphorylating) (EC 1.2.1.59, 1.2.1.12), no gene assigned. Rhea 10303; KEGG R01061; MetaNetX MNXR100040.
- NAD + Ethanol <=> NADH + H+ + Acetaldehyde in the cytosol. Ethanol:NAD+ oxidoreductase (EC 1.1.1.1, 1.1.1.71), encoded by (gene-HLX51_03185 and gene-HLX51_06035 and gene-HLX51_04060 and gene-HLX51_03965 and gene-HLX51_08905) or gene-HLX51_14895. Rhea 25293; KEGG R00754; MetaNetX MNXR95725.
- H2O + NAD + Acetaldehyde => NADH + Acetate + 2 H+ in the cytosol. Acetaldehyde:NAD+ oxidoreductase (EC 1.2.1.3, 1.2.1.5), encoded by gene-HLX51_13210 and gene-HLX51_07650 and gene-HLX51_02785 and gene-HLX51_14310 and gene-HLX51_13265 and gene-HLX51_03970 and gene-HLX51_05775 and gene-HLX51_08970. Rhea 25295, 25297; KEGG R00710; MetaNetX MNXR95749.
- ATP + CoA + Acetate => PPi + AMP + Acetyl-CoA + H+ in the cytosol. Acetate:CoA ligase (AMP-forming) (EC 6.2.1.1), encoded by gene-HLX51_03960 and gene-HLX51_04000 and gene-HLX51_07620 and gene-HLX51_11925 and gene-HLX51_06415. Rhea 23179; KEGG R00235; MetaNetX MNXR95413.
- D-glucose-6-phosphate => D-fructose-6-phosphate in the cytosol. D-glucose-6-phosphate aldose-ketose-isomerase (EC 5.3.1.9), no gene assigned. KEGG R00771; MetaNetX MNXR138699.